# Fatty acid metabolism - Leopardus geoffroyi (Geoffroy's cat) (part 2 of 2)
KEGG pathway lgf01212
Organism: Leopardus geoffroyi (Geoffroy's cat) (Eukaryotes > Animals > Mammals > Carnivora)
Projected from a reference pathway through KEGG orthologs, so not all of it need apply to this organism.

## beta-Oxidation (module M00087, complete in this genome)
(26) Crotonoyl-CoA <=> (S)-3-Hydroxybutanoyl-CoA. (S)-3-Hydroxybutanoyl-CoA <=> Crotonoyl-CoA + H2O (R03026, EC 4.2.1.17). Catalysed by enoyl-CoA hydratase: ECHS1; enoyl-CoA hydratase / 3-hydroxyacyl-CoA dehydrogenase / 3,2-trans-enoyl-CoA isomerase: EHHADH; enoyl-CoA hydratase / long-chain 3-hydroxyacyl-CoA dehydrogenase: HADHA.
(27) (S)-3-Hydroxybutanoyl-CoA <=> Acetoacetyl-CoA. (S)-3-Hydroxybutanoyl-CoA + NAD+ <=> Acetoacetyl-CoA + NADH + H+ (R01975, EC 1.1.1.35). Catalysed by 3-hydroxyacyl-CoA dehydrogenase: HADH; enoyl-CoA hydratase / 3-hydroxyacyl-CoA dehydrogenase / 3,2-trans-enoyl-CoA isomerase: EHHADH.
(28) Acetoacetyl-CoA <=> Acetyl-CoA. 2 Acetyl-CoA <=> CoA + Acetoacetyl-CoA (R00238, EC 2.3.1.16, 2.3.1.9). Catalysed by acetyl-CoA C-acetyltransferase: ACAT1, ACAT2; acetyl-CoA acyltransferase 2: ACAA2; acetyl-CoA acyltransferase: HADHB; acetyl-CoA acyltransferase 1: ACAA1.

## Fatty acid elongation in mitochondria (module M00085, complete in this genome)
(1) Acyl-CoA + Acetyl-CoA => 3-Oxoacyl-CoA. Acyl-CoA + Acetyl-CoA <=> CoA + 3-Oxoacyl-CoA (R00391, EC 2.3.1.16). Catalysed by acetyl-CoA acyltransferase 2: ACAA2; acetyl-CoA acyltransferase: HADHB.
(2) 3-Oxoacyl-CoA => (3S)-3-Hydroxyacyl-CoA. (3S)-3-Hydroxyacyl-CoA + NAD+ <=> 3-Oxoacyl-CoA + NADH + H+ (R01778, EC 1.1.1.211, 1.1.1.35). Catalysed by 3-hydroxyacyl-CoA dehydrogenase: HADH; enoyl-CoA hydratase / long-chain 3-hydroxyacyl-CoA dehydrogenase: HADHA.
(3) (3S)-3-Hydroxyacyl-CoA => trans-2,3-Dehydroacyl-CoA. (3S)-3-Hydroxyacyl-CoA <=> trans-2,3-Dehydroacyl-CoA + H2O (R02685, EC 4.2.1.17). Catalysed by enoyl-CoA hydratase: ECHS1; enoyl-CoA hydratase / long-chain 3-hydroxyacyl-CoA dehydrogenase: HADHA.
(4) trans-2,3-Dehydroacyl-CoA => Acyl-CoA. Acyl-CoA + NADP+ <=> trans-2,3-Dehydroacyl-CoA + NADPH + H+ (R07162, EC 1.3.1.38). Catalysed by mitochondrial enoyl-[acyl-carrier protein] reductase / trans-2-enoyl-CoA reductase: MECR.
(5) From the substrate of step 1: Butanoyl-CoA + Acetyl-CoA <=> 3-Oxohexanoyl-CoA. Reaction R01177 (ACAT1, ACAT2, ACAA2, HADHB, ACAA1), as in step 24 of module M00087.
(6) 3-Oxohexanoyl-CoA <=> (S)-Hydroxyhexanoyl-CoA. Reaction R04748 (HADH, EHHADH, HADHA), as in step 23 of module M00087.
(7) (S)-Hydroxyhexanoyl-CoA <=> trans-Hex-2-enoyl-CoA. Reaction R04749 (ECHS1, EHHADH, HADHA), as in step 22 of module M00087.
(8) trans-Hex-2-enoyl-CoA => Hexanoyl-CoA. trans-Hex-2-enoyl-CoA + NADPH + H+ <=> Hexanoyl-CoA + NADP+ (R06985, EC 1.3.1.38). Catalysed by mitochondrial enoyl-[acyl-carrier protein] reductase / trans-2-enoyl-CoA reductase: MECR.
(9) Hexanoyl-CoA + Acetyl-CoA <=> 3-Oxooctanoyl-CoA. Reaction R04747 (ACAA2, HADHB, ACAA1), as in step 20 of module M00087.
(10) 3-Oxooctanoyl-CoA <=> (S)-3-Hydroxyoctanoyl-CoA. Reaction R04745 (HADH, EHHADH, HADHA), as in step 19 of module M00087.
(11) (S)-3-Hydroxyoctanoyl-CoA <=> trans-Oct-2-enoyl-CoA. Reaction R04746 (ECHS1, EHHADH, HADHA), as in step 18 of module M00087.
(12) trans-Oct-2-enoyl-CoA => Octanoyl-CoA. Octanoyl-CoA + NADP+ <=> trans-Oct-2-enoyl-CoA + NADPH + H+ (R03776, EC 1.3.1.38). Catalysed by mitochondrial enoyl-[acyl-carrier protein] reductase / trans-2-enoyl-CoA reductase: MECR.
(13) Octanoyl-CoA + Acetyl-CoA <=> 3-Oxodecanoyl-CoA. Reaction R03778 (ACAA2, HADHB, ACAA1), as in step 16 of module M00087.
(14) 3-Oxodecanoyl-CoA <=> (S)-Hydroxydecanoyl-CoA. Reaction R04743 (HADH, EHHADH, HADHA), as in step 15 of module M00087.
(15) (S)-Hydroxydecanoyl-CoA <=> trans-Dec-2-enoyl-CoA. Reaction R04744 (ECHS1, EHHADH, HADHA), as in step 14 of module M00087.
(16) trans-Dec-2-enoyl-CoA => Decanoyl-CoA. Decanoyl-CoA + NADP+ <=> trans-Dec-2-enoyl-CoA + NADPH + H+ (R04753, EC 1.3.1.38). Catalysed by mitochondrial enoyl-[acyl-carrier protein] reductase / trans-2-enoyl-CoA reductase: MECR.
(17) Decanoyl-CoA + Acetyl-CoA <=> 3-Oxododecanoyl-CoA. Reaction R04742 (ACAA2, HADHB, ACAA1), as in step 12 of module M00087.
(18) 3-Oxododecanoyl-CoA <=> (S)-3-Hydroxydodecanoyl-CoA. Reaction R04741 (HADH, EHHADH, HADHA), as in step 11 of module M00087.
(19) (S)-3-Hydroxydodecanoyl-CoA <=> 2-trans-Dodecenoyl-CoA. Reaction R04170 (ECHS1, EHHADH, HADHA), as in step 10 of module M00087.
(20) 2-trans-Dodecenoyl-CoA => Lauroyl-CoA. Lauroyl-CoA + NADP+ <=> 2-trans-Dodecenoyl-CoA + NADPH + H+ (R03856, EC 1.3.1.38). Catalysed by mitochondrial enoyl-[acyl-carrier protein] reductase / trans-2-enoyl-CoA reductase: MECR.
(21) Lauroyl-CoA + Acetyl-CoA <=> 3-Oxotetradecanoyl-CoA. Reaction R03858 (ACAA2, HADHB, ACAA1), as in step 8 of module M00087.
(22) 3-Oxotetradecanoyl-CoA <=> (S)-3-Hydroxytetradecanoyl-CoA. Reaction R04739 (HADH, EHHADH, HADHA), as in step 7 of module M00087.
(23) (S)-3-Hydroxytetradecanoyl-CoA <=> trans-Tetradec-2-enoyl-CoA. Reaction R04740 (ECHS1, EHHADH, HADHA), as in step 6 of module M00087.
(24) trans-Tetradec-2-enoyl-CoA => Tetradecanoyl-CoA. Tetradecanoyl-CoA + NADP+ <=> trans-Tetradec-2-enoyl-CoA + NADPH + H+ (R03989, EC 1.3.1.38). Catalysed by mitochondrial enoyl-[acyl-carrier protein] reductase / trans-2-enoyl-CoA reductase: MECR.
(25) Tetradecanoyl-CoA + Acetyl-CoA <=> 3-Oxopalmitoyl-CoA. Reaction R03991 (ACAA2, HADHB, ACAA1), as in step 4 of module M00087.
(26) 3-Oxopalmitoyl-CoA <=> (S)-3-Hydroxyhexadecanoyl-CoA. Reaction R04737 (HADH, EHHADH, HADHA), as in step 3 of module M00087.
(27) (S)-3-Hydroxyhexadecanoyl-CoA <=> trans-Hexadec-2-enoyl-CoA. Reaction R04738 (ECHS1, EHHADH, HADHA), as in step 2 of module M00087.
(28) trans-Hexadec-2-enoyl-CoA => Palmitoyl-CoA. Palmitoyl-CoA + NADP+ <=> trans-Hexadec-2-enoyl-CoA + NADPH + H+ (R01278, EC 1.3.1.38). Catalysed by mitochondrial enoyl-[acyl-carrier protein] reductase / trans-2-enoyl-CoA reductase: MECR.

## beta-Oxidation, peroxisome, VLCFA (module M00861, complete in this genome)
(1) (6Z,9Z,12Z,15Z,18Z,21Z)-Tetracosahexaenoyl-CoA => (2E,6Z,9Z,12Z,15Z,18Z,21Z)-Tetracosaheptaenoyl-CoA. (6Z,9Z,12Z,15Z,18Z,21Z)-Tetracosahexaenoyl-CoA + Oxygen <=> (2E,6Z,9Z,12Z,15Z,18Z,21Z)-Tetracosaheptaenoyl-CoA + Hydrogen peroxide (R07934, EC 1.3.3.6). Catalysed by acyl-CoA oxidase: ACOX3, ACOX1.
(2) (2E,6Z,9Z,12Z,15Z,18Z,21Z)-Tetracosaheptaenoyl-CoA => (3R,6Z,9Z,12Z,15Z,18Z,21Z)-3-Hydroxytetracosahexaenoyl-CoA. (3R,6Z,9Z,12Z,15Z,18Z,21Z)-3-Hydroxytetracosahexaenoyl-CoA <=> (2E,6Z,9Z,12Z,15Z,18Z,21Z)-Tetracosaheptaenoyl-CoA + H2O (R07935, EC 4.2.1.119). Catalysed by (3R)-3-hydroxyacyl-CoA dehydrogenase / 3a,7a,12a-trihydroxy-5b-cholest-24-enoyl-CoA hydratase / enoyl-CoA hydratase 2: HSD17B4 (123602260).
(3) (3R,6Z,9Z,12Z,15Z,18Z,21Z)-3-Hydroxytetracosahexaenoyl-CoA => (6Z,9Z,12Z,15Z,18Z,21Z)-3-Oxotetracosahexaenoyl-CoA. (3R,6Z,9Z,12Z,15Z,18Z,21Z)-3-Hydroxytetracosahexaenoyl-CoA + NAD+ <=> (6Z,9Z,12Z,15Z,18Z,21Z)-3-Oxotetracosahexaenoyl-CoA + NADH + H+ (R07936, EC 1.1.1.-). Catalysed by (3R)-3-hydroxyacyl-CoA dehydrogenase / 3a,7a,12a-trihydroxy-5b-cholest-24-enoyl-CoA hydratase / enoyl-CoA hydratase 2: HSD17B4.
(4) (6Z,9Z,12Z,15Z,18Z,21Z)-3-Oxotetracosahexaenoyl-CoA => (4Z,7Z,10Z,13Z,16Z,19Z)-Docosahexaenoyl-CoA. (4Z,7Z,10Z,13Z,16Z,19Z)-Docosahexaenoyl-CoA + Acetyl-CoA <=> CoA + (6Z,9Z,12Z,15Z,18Z,21Z)-3-Oxotetracosahexaenoyl-CoA (R07937, EC 2.3.1.16, 2.3.1.176). Catalysed by acetyl-CoA acyltransferase 1: ACAA1; sterol carrier protein 2: SCP2 (123597904).
(5) New starting compound: (6Z,9Z,12Z,15Z,18Z)-Tetracosapentaenoyl-CoA => (2E,6Z,9Z,12Z,15Z,18Z)-Tetracosahexaenoyl-CoA. (6Z,9Z,12Z,15Z,18Z)-Tetracosapentaenoyl-CoA + Oxygen <=> (2E,6Z,9Z,12Z,15Z,18Z)-Tetracosahexaenoyl-CoA + Hydrogen peroxide (R07950, EC 1.3.3.6). Catalysed by acyl-CoA oxidase: ACOX3, ACOX1.
(6) (2E,6Z,9Z,12Z,15Z,18Z)-Tetracosahexaenoyl-CoA => (3R,6Z,9Z,12Z,15Z,18Z)-3-Hydroxytetracosapentaenoyl-CoA. (3R,6Z,9Z,12Z,15Z,18Z)-3-Hydroxytetracosapentaenoyl-CoA <=> (2E,6Z,9Z,12Z,15Z,18Z)-Tetracosahexaenoyl-CoA + H2O (R07951, EC 4.2.1.119). Catalysed by (3R)-3-hydroxyacyl-CoA dehydrogenase / 3a,7a,12a-trihydroxy-5b-cholest-24-enoyl-CoA hydratase / enoyl-CoA hydratase 2: HSD17B4.
(7) (3R,6Z,9Z,12Z,15Z,18Z)-3-Hydroxytetracosapentaenoyl-CoA => (6Z,9Z,12Z,15Z,18Z)-3-Oxotetracosapentaenoyl-CoA. (3R,6Z,9Z,12Z,15Z,18Z)-3-Hydroxytetracosapentaenoyl-CoA + NAD+ <=> (6Z,9Z,12Z,15Z,18Z)-3-Oxotetracosapentaenoyl-CoA + NADH + H+ (R07952, EC 1.1.1.-). Catalysed by (3R)-3-hydroxyacyl-CoA dehydrogenase / 3a,7a,12a-trihydroxy-5b-cholest-24-enoyl-CoA hydratase / enoyl-CoA hydratase 2: HSD17B4.
(8) (6Z,9Z,12Z,15Z,18Z)-3-Oxotetracosapentaenoyl-CoA => (4Z,7Z,10Z,13Z,16Z)-Docosapentaenoyl-CoA. (4Z,7Z,10Z,13Z,16Z)-Docosapentaenoyl-CoA + Acetyl-CoA <=> CoA + (6Z,9Z,12Z,15Z,18Z)-3-Oxotetracosapentaenoyl-CoA (R07953, EC 2.3.1.16, 2.3.1.176). Catalysed by acetyl-CoA acyltransferase 1: ACAA1; sterol carrier protein 2: SCP2.

## Fatty acid biosynthesis, initiation (module M00082, complete in this genome)
(1) Acetyl-CoA => Malonyl-CoA. ATP + Acetyl-CoA + HCO3- <=> ADP + Orthophosphate + Malonyl-CoA (R00742, EC 6.4.1.2). Catalysed by acetyl-CoA carboxylase / biotin carboxylase 1: ACACA (123604473).
(2) Malonyl-CoA => Malonyl-[acyl-carrier protein]. Malonyl-CoA + Acyl-carrier protein <=> CoA + Malonyl-[acyl-carrier protein] (R01626, EC 2.3.1.39, 2.3.1.85). Catalysed by [acyl-carrier-protein] S-malonyltransferase: MCAT (123590033); fatty acid synthase, animal type: FASN.
(3) From the substrate of step 1: Acetyl-CoA => Acetyl-[acyl-carrier protein]. Acetyl-CoA + Acyl-carrier protein <=> CoA + Acetyl-[acyl-carrier protein] (R01624, EC 2.3.1.85). Catalysed by fatty acid synthase, animal type: FASN.
(4) Acetyl-[acyl-carrier protein] + Malonyl-[acyl-carrier protein] => Acetoacetyl-[acp]. Reaction R04355 (FASN, OXSM), as in step 1 of module M00083.

## Further reactions
Hexadecanoic acid => Palmitoyl-CoA. ATP + Hexadecanoic acid + CoA <=> AMP + Palmitoyl-CoA + Diphosphate (R01280, EC 6.2.1.3). Catalysed by long-chain-fatty-acid---CoA ligase: ACSL5 (123577079), ACSL1 (123585234), ACSL4 (123595103), ACSL3 (123599539), ACSL6 (123603324); long-chain-fatty-acid---CoA ligase: ACSBG1 (123582376).
Hexadecanoyl-[acp] => Hexadecanoic acid. Hexadecanoyl-[acp] + H2O <=> Acyl-carrier protein + Hexadecanoic acid (R01706, EC 2.3.1.85). Catalysed by fatty acid synthase, animal type: FASN.
Hexadecanoyl-[acp] => 3-Oxostearoyl-[acp]. Hexadecanoyl-[acp] + Malonyl-[acyl-carrier protein] <=> 3-Oxostearoyl-[acp] + Acyl-carrier protein + CO2 (R07762, EC 2.3.1.179, 2.3.1.199). Catalysed by 3-oxoacyl-[acyl-carrier-protein] synthase II: OXSM; elongation of very long chain fatty acids protein 6: ELOVL6 (123593832).
Palmitoyl-CoA => Hexadecanoic acid. Palmitoyl-CoA + H2O <=> CoA + Hexadecanoic acid (R01274, EC 3.1.2.22). Catalysed by palmitoyl-protein thioesterase: PPT1 (123599865), PPT2 (123608185).
Palmitoyl-CoA => 3-Oxostearoyl-CoA. Malonyl-CoA + Palmitoyl-CoA <=> 3-Oxostearoyl-CoA + CoA + CO2 (R07758, EC 2.3.1.199). Catalysed by elongation of very long chain fatty acids protein 6: ELOVL6.
3-Oxostearoyl-CoA => 3-Hydroxyoctadecanoyl-CoA. 3-Oxostearoyl-CoA + NADPH + H+ <=> 3-Hydroxyoctadecanoyl-CoA + NADP+ (R07759, EC 1.1.1.330). Catalysed by 17beta-estradiol 17-dehydrogenase / very-long-chain 3-oxoacyl-CoA reductase: HSD17B12 (123601614).
3-Hydroxyoctadecanoyl-CoA => (2E)-Octadecenoyl-CoA. 3-Hydroxyoctadecanoyl-CoA <=> (2E)-Octadecenoyl-CoA + H2O (R07760, EC 4.2.1.134). Catalysed by very-long-chain (3R)-3-hydroxyacyl-CoA dehydratase: HACD3 (123582866), HACD1 (123590200), HACD4 (123593175), HACD2 (123610984).
(2E)-Octadecenoyl-CoA => Stearoyl-CoA. (2E)-Octadecenoyl-CoA + NADPH + H+ <=> Stearoyl-CoA + NADP+ (R07761, EC 1.3.1.93). Catalysed by very-long-chain enoyl-CoA reductase: TECR (123605404).
Links Stearoyl-CoA and Oleoyl-CoA. Stearoyl-CoA + 2 Ferrocytochrome b5 + Oxygen + 2 H+ <=> Oleoyl-CoA + 2 Ferricytochrome b5 + 2 H2O (R02222, EC 1.14.19.1). Catalysed by stearoyl-CoA desaturase (Delta-9 desaturase): SCD (123576954), SCD5 (123595766).
Linoleoyl-CoA => gamma-Linolenoyl-CoA. Linoleoyl-CoA + 2 Ferrocytochrome b5 + Oxygen + 2 H+ <=> gamma-Linolenoyl-CoA + 2 Ferricytochrome b5 + 2 H2O (R03814, EC 1.14.19.3). Catalysed by acyl-CoA 6-desaturase (Delta-6 desaturase): FADS2 (123601798).
(9Z,12Z,15Z)-Octadecatrienoyl-CoA => (6Z,9Z,12Z,15Z)-Octadecatetraenoyl-CoA. (9Z,12Z,15Z)-Octadecatrienoyl-CoA + 2 Ferrocytochrome b5 + Oxygen + 2 H+ <=> (6Z,9Z,12Z,15Z)-Octadecatetraenoyl-CoA + 2 Ferricytochrome b5 + 2 H2O (R07933, EC 1.14.19.3). Catalysed by acyl-CoA 6-desaturase (Delta-6 desaturase): FADS2.
Oleoyl-CoA => (6Z,9Z)-Octadecadienoyl-CoA. Oleoyl-CoA + 2 Ferrocytochrome b5 + Oxygen + 2 H+ <=> (6Z,9Z)-Octadecadienoyl-CoA + 2 Ferricytochrome b5 + 2 H2O (R12167, EC 1.14.19.3). Catalysed by acyl-CoA 6-desaturase (Delta-6 desaturase): FADS2.
L-Palmitoylcarnitine => Palmitoyl-CoA. Palmitoyl-CoA + L-Carnitine <=> CoA + L-Palmitoylcarnitine (R01923, EC 2.3.1.21). Catalysed by carnitine O-palmitoyltransferase 1, liver isoform: CPT1A (123602038); carnitine O-palmitoyltransferase 2: CPT2 (123597906); carnitine O-palmitoyltransferase 1, muscle isoform: CPT1B (123592183); carnitine O-palmitoyltransferase 1, brain isoform: CPT1C (123578732).
(9Z,12Z,15Z,18Z,21Z)-Tetracosapentaenoyl-CoA => (6Z,9Z,12Z,15Z,18Z,21Z)-Tetracosahexaenoyl-CoA. (9Z,12Z,15Z,18Z,21Z)-Tetracosapentaenoyl-CoA + 2 Ferrocytochrome b5 + Oxygen + 2 H+ <=> (6Z,9Z,12Z,15Z,18Z,21Z)-Tetracosahexaenoyl-CoA + 2 Ferricytochrome b5 + 2 H2O (R11110, EC 1.14.19.3). Catalysed by acyl-CoA 6-desaturase (Delta-6 desaturase): FADS2.
(9Z,12Z,15Z,18Z)-Tetracosatetraenoyl-CoA => (6Z,9Z,12Z,15Z,18Z)-Tetracosapentaenoyl-CoA. (9Z,12Z,15Z,18Z)-Tetracosatetraenoyl-CoA + 2 Ferrocytochrome b5 + Oxygen + 2 H+ <=> (6Z,9Z,12Z,15Z,18Z)-Tetracosapentaenoyl-CoA + 2 Ferricytochrome b5 + 2 H2O (R11111, EC 1.14.19.3). Catalysed by acyl-CoA 6-desaturase (Delta-6 desaturase): FADS2.
Icosenoyl-CoA => (8Z,11Z)-Icosadienoyl-CoA. Icosenoyl-CoA + 2 Ferrocytochrome b5 + Oxygen + 2 H+ <=> (8Z,11Z)-Icosadienoyl-CoA + 2 Ferricytochrome b5 + 2 H2O (R12168, EC 1.14.19.3). Catalysed by acyl-CoA 6-desaturase (Delta-6 desaturase): FADS2.
(8Z,11Z)-Icosadienoyl-CoA => (5Z,8Z,11Z)-Icosatrienoyl-CoA. (8Z,11Z)-Icosadienoyl-CoA + 2 Ferrocytochrome b5 + Oxygen + 2 H+ <=> (5Z,8Z,11Z)-Icosatrienoyl-CoA + 2 Ferricytochrome b5 + 2 H2O (R12169, EC 1.14.19.44). Catalysed by acyl-CoA (8-3)-desaturase (Delta-5 desaturase): FADS1 (123601799).
(11Z,14Z,17Z)-Icosatrienoyl-CoA => (8Z,11Z,14Z,17Z)-Icosatetraenoyl-CoA. (11Z,14Z,17Z)-Icosatrienoyl-CoA + 2 Ferrocytochrome b5 + Oxygen + 2 H+ <=> (8Z,11Z,14Z,17Z)-Icosatetraenoyl-CoA + 2 Ferricytochrome b5 + 2 H2O (R12170, EC 1.14.19.3). Catalysed by acyl-CoA 6-desaturase (Delta-6 desaturase): FADS2.
(8Z,11Z,14Z,17Z)-Icosatetraenoyl-CoA => (5Z,8Z,11Z,14Z,17Z)-Icosapentaenoyl-CoA. (8Z,11Z,14Z,17Z)-Icosatetraenoyl-CoA + 2 Ferrocytochrome b5 + Oxygen + 2 H+ <=> (5Z,8Z,11Z,14Z,17Z)-Icosapentaenoyl-CoA + 2 Ferricytochrome b5 + 2 H2O (R11060, EC 1.14.19.44). Catalysed by acyl-CoA (8-3)-desaturase (Delta-5 desaturase): FADS1.
(11Z,14Z)-Icosadienoyl-CoA => 8,11,14-Eicosatrienoyl-CoA. (11Z,14Z)-Icosadienoyl-CoA + 2 Ferrocytochrome b5 + Oxygen + 2 H+ <=> 8,11,14-Eicosatrienoyl-CoA + 2 Ferricytochrome b5 + 2 H2O (R12171, EC 1.14.19.3). Catalysed by acyl-CoA 6-desaturase (Delta-6 desaturase): FADS2.
8,11,14-Eicosatrienoyl-CoA => Arachidonyl-CoA. 8,11,14-Eicosatrienoyl-CoA + 2 Ferrocytochrome b5 + Oxygen + 2 H+ <=> Arachidonyl-CoA + 2 Ferricytochrome b5 + 2 H2O (R11059, EC 1.14.19.44). Catalysed by acyl-CoA (8-3)-desaturase (Delta-5 desaturase): FADS1.
Malonate => Malonyl-CoA. ATP + Malonate + CoA <=> AMP + Diphosphate + Malonyl-CoA (R12300, EC 6.2.1.76, 6.2.1.-). Catalysed by malonyl-CoA/methylmalonyl-CoA synthetase: ACSF3 (123577784).

## Other genes on the map
ELOVL2 (123608041): elongation of very long chain fatty acids protein 2 [K10205; EC 2.3.1.199]
ELOVL5 (123608522): elongation of very long chain fatty acids protein 5 [K10244; EC 2.3.1.199]
ELOVL1 (123597743): elongation of very long chain fatty acids protein 1 [K10247; EC 2.3.1.199]
ELOVL3 (123576999): elongation of very long chain fatty acids protein 3 [K10248; EC 2.3.1.199]
123590601: elongation of very long chain fatty acids protein 4 [K10249; EC 2.3.1.199]
ELOVL4 (123608648): elongation of very long chain fatty acids protein 4 [K10249; EC 2.3.1.199]
ELOVL7 (123606118): elongation of very long chain fatty acids protein 7 [K10250; EC 2.3.1.199]
HSD17B8 (123608228): 17beta-estradiol 17-dehydrogenase / 3alpha(17beta)-hydroxysteroid dehydrogenase (NAD+) / 3-oxoacyl-[acyl-carrier protein] reductase alpha subunit [K13370; EC 1.1.1.62, 1.1.1.239]

## Modules complete in this genome
beta-Oxidation, acyl-CoA synthesis (M00086)
Fatty acid elongation in endoplasmic reticulum (M00415)
Fatty acid biosynthesis, initiation (M00082)
Fatty acid biosynthesis, elongation (M00083)
Fatty acid elongation in mitochondria (M00085)
beta-Oxidation (M00087)
beta-Oxidation, peroxisome, VLCFA (M00861)
